One subsystem of 56425.4 (emmamglass/ProbioticsAndWomensHealth), a genome-scale metabolic model of Mycobacterium bohemicum: 10 reactions and 67 genes.
The model file names no subsystems; reactions are grouped by the subsystem or pathway that their identifiers have in BiGG, VMH, KEGG or MetaCyc, so a group may be only a fragment of its pathway.
The model names genes by KEGG entries, such as thaa:CFI11_01855. These are probably homologs, not this organism's own genes.

reaction | equation | compartment | EC | gene rule | PMID
limonene,NADPH:oxygen oxidoreductase | (+)-Limonene + NADPH + O2 + H+ → Limonene oxide + H2O + NADP | cytosol | 1.14.13.107 | thaa:CFI11_01855 or mche:BB28_02480 or sphj:BSL82_10485 or rbs:RHODOSMS8_02624 or psea:WY02_18195 or mpa:MAP_1645 or mmal:CKJ54_02180 or mter:4434518_03775 | -
(S)-limonene,NADH:oxygen oxidoreductase | Limonene + NADH + O2 + H+ → (4S)-Limonene-1,2-epoxide + H2O + NAD | cytosol | 1.14.13.107 | thaa:CFI11_01855 or mche:BB28_02480 or sphj:BSL82_10485 or rbs:RHODOSMS8_02624 or psea:WY02_18195 or mpa:MAP_1645 or mmal:CKJ54_02180 or mter:4434518_03775 | -
Limonene 1,2-Monooxygenase | NADH + O2 + H+ + (+)-Limonene → H2O + NAD + Limonene oxide | cytosol | 1.14.13.107 | thaa:CFI11_01855 or mche:BB28_02480 or sphj:BSL82_10485 or rbs:RHODOSMS8_02624 or psea:WY02_18195 or mpa:MAP_1645 or mmal:CKJ54_02180 or mter:4434518_03775 | -
(S)-limonene,NADPH:oxygen oxidoreductase | NADPH + O2 + H+ + Limonene → H2O + NADP + (4S)-Limonene-1,2-epoxide | cytosol | 1.14.13.107 | thaa:CFI11_01855 or mche:BB28_02480 or sphj:BSL82_10485 or rbs:RHODOSMS8_02624 or psea:WY02_18195 or mpa:MAP_1645 or mmal:CKJ54_02180 or mter:4434518_03775 | -
cis-2-Methyl-5-isopropylhexa-2,5-dienoyl-CoA hydro-lyase | cis-2-Methyl-5-isopropylhexa-2,5-dienoyl-CoA + H2O ⇌ 3-Hydroxy-2,6-dimethyl-5-methylene-heptanoyl-CoA | cytosol | 4.2.1.17 | stri:C7M71_000520 or mao:MAP4_1428 or mit:OCO_45890 or mpa:MAP_2639 or mfj:MFLOJ_26370 or mpa:MAP_0683 or mfj:MFLOJ_51890 or myo:OEM_11110 or mye:AB431_24730 or mkn:MKAN_09340 or fal:FRAAL4766 or mpa:MAP_1486c or mid:MIP_05294 or mshg:MSG_02533 or mmi:MMAR_2037 or mit:OCO_28130 or mpa:MAP_4134 or cvi:CV_2485 or mpa:MAP_4136 or mmal:CKJ54_14460 or mavi:RC58_16325 or mhad:B586_06350 or mmm:W7S_02540 or mfj:MFLOJ_41210 or msa:Mycsm_05093 or sdf:ACG33_12435 or mkn:MKAN_13990 or mit:OCO_07560 or mavi:RC58_00540 or mhad:B586_15855 or mhad:B586_03625 or mcht:MCHIJ_42380 | -
trans-2-Methyl-5-isopropylhexa-2,5-dienoyl-CoA hydro-lyase | trans-2-Methyl-5-isopropylhexa-2,5-dienoyl-CoA + H2O ⇌ 3-Hydroxy-2,6-dimethyl-5-methylene-heptanoyl-CoA | cytosol | 4.2.1.17 | stri:C7M71_000520 or mao:MAP4_1428 or mit:OCO_45890 or mpa:MAP_2639 or mfj:MFLOJ_26370 or mpa:MAP_0683 or mfj:MFLOJ_51890 or myo:OEM_11110 or mye:AB431_24730 or mkn:MKAN_09340 or fal:FRAAL4766 or mpa:MAP_1486c or mid:MIP_05294 or mshg:MSG_02533 or mmi:MMAR_2037 or mit:OCO_28130 or mpa:MAP_4134 or cvi:CV_2485 or mpa:MAP_4136 or mmal:CKJ54_14460 or mavi:RC58_16325 or mhad:B586_06350 or mmm:W7S_02540 or mfj:MFLOJ_41210 or msa:Mycsm_05093 or sdf:ACG33_12435 or mkn:MKAN_13990 or mit:OCO_07560 or mavi:RC58_00540 or mhad:B586_15855 or mhad:B586_03625 or mcht:MCHIJ_42380 | -
Aldehyde:NAD+ oxidoreductase | Perillaldehyde + H2O + NAD ⇌ Perillic acid + NADH + 2 H+ | cytosol | 1.2.1.3 | mia:OCU_13130 or mir:OCQ_12480 or mchi:AN480_03015 or mav:MAV_1275 or myo:OEM_15090 or mid:MIP_07359 or mye:AB431_19150 or myo:OEM_50510 or rop:ROP_pROB01-04030 or mshg:MSG_00310 or myo:OEM_08170 | -
4-isopropenyl-7-methyloxepan-2-one lactonohydrolase | (4S,7R)-4-Isopropenyl-7-methyl-2-oxo-oxepanone + H2O → (3S)-6-Hydroxy-3-isopropenyl-heptanoate + H+ | cytosol | 3.1.1.83 | age:AA314_00828 or pmob:HG718_09215 or lmoi:VV02_08280 or tbh:Tbon_06875 or cfus:CYFUS_004828 or dsu:Dsui_1821 or mid:MIP_04719 or mul:MUL_2832 or lmoi:VV02_16325 or brc:BCCGELA001_30945 or gsn:YC6258_00636 | -
limonene-1,2-epoxide hydrolase | (1R,2R,4S)-1-methyl-4-(prop-1-en-2-yl)cyclohexane-1,2-diol → H2O + (4S)-Limonene-1,2-epoxide | cytosol | 3.3.2.8 | aja:AJAP_40250 or bcen:DM39_4070 or mmal:CKJ54_08985 or msa:Mycsm_05018 or myo:OEM_35050 | -
limonene-1,2-epoxide hydrolase | Limonene-1,2-diol → Limonene oxide + H2O | cytosol | 3.3.2.8 | aja:AJAP_40250 or bcen:DM39_4070 or mmal:CKJ54_08985 or msa:Mycsm_05018 or myo:OEM_35050 | -

Subsystem: Limonene and pinene degradation